Fatty acid degradation in Gallibacterium anatis (strain UMN179)
Subsystem of Path2Models BMID000000141835, a genome-scale metabolic model of Gallibacterium anatis (strain UMN179). It holds 25 reactions and 10 genes.
The model assigns no subsystems; reactions are grouped by the KEGG pathway of their KEGG reaction, so a group may be only a fragment of its pathway. Arrows are two-way because the pipeline did not curate directions.

reaction | equation | compartment | EC | gene rule | PMID
(S)-3-Hydroxybutanoyl-CoA hydro-lyase | H2O + crotonoyl-CoA(4-) <=> (S)-3-hydroxybutanoyl-CoA(4-) | intracellular | 4.2.1.-, 4.2.1.116, 4.2.1.17, 4.2.1.55 | UMN179_01473 | -
(S)-3-Hydroxybutanoyl-CoA:NAD+ oxidoreductase | H(+) + NADH(2-) + acetoacetyl-CoA(4-) <=> (S)-3-hydroxybutanoyl-CoA(4-) + NAD(+) | intracellular | 1.1.1.157, 1.1.1.211, 1.1.1.35 | UMN179_01473 | -
(S)-3-Hydroxybutanoyl-CoA 3-epimerase | (R)-3-hydroxybutanoyl-CoA(4-) <=> (S)-3-hydroxybutanoyl-CoA(4-) | intracellular | 5.1.2.3 | UMN179_01473 | -
(S)-hydroxyhexanoyl-CoA:NAD+ oxidoreductase | H(+) + NADH(2-) + 3-oxohexanoyl-CoA <=> (S)-3-hydroxyhexanoyl-CoA + NAD(+) | intracellular | 1.1.1.211, 1.1.1.35 | UMN179_01473 | -
(S)-Hydroxyhexanoyl-CoA hydro-lyase | H2O + trans-hex-2-enoyl-CoA <=> (S)-3-hydroxyhexanoyl-CoA | intracellular | 4.2.1.-, 4.2.1.17, 4.2.1.74 | UMN179_01473 | -
(S)-hydroxyoctanoyl-CoA:NAD+ oxidoreductase | H(+) + NADH(2-) + 3-oxooctanoyl-CoA <=> (S)-3-hydroxyoctanoyl-CoA + NAD(+) | intracellular | 1.1.1.211, 1.1.1.35 | UMN179_01473 | -
(S)-Hydroxyoctanoyl-CoA hydro-lyase | H2O + trans-oct-2-enoyl-CoA <=> (S)-3-hydroxyoctanoyl-CoA | intracellular | 4.2.1.17, 4.2.1.74 | UMN179_01473 | -
(S)-hydroxydecanoyl-CoA:NAD+ oxidoreductase | H(+) + NADH(2-) + 3-oxodecanoyl-CoA <=> (S)-3-hydroxydecanoyl-CoA + NAD(+) | intracellular | 1.1.1.211, 1.1.1.35 | UMN179_01473 | -
(S)-Hydroxydecanoyl-CoA hydro-lyase | H2O + trans-dec-2-enoyl-CoA <=> (S)-3-hydroxydecanoyl-CoA | intracellular | 4.2.1.17, 4.2.1.74 | UMN179_01473 | -
(S)-3-hydroxydodecanoyl-CoA:NAD+ oxidoreductase | H(+) + NADH(2-) + 3-oxolauroyl-CoA <=> (S)-3-hydroxylauroyl-CoA + NAD(+) | intracellular | 1.1.1.211, 1.1.1.35 | UMN179_01473 | -
(S)-3-Hydroxydodecanoyl-CoA hydro-lyase | H2O + trans-dodec-2-enoyl-CoA(4-) <=> (S)-3-hydroxylauroyl-CoA | intracellular | 4.2.1.17, 4.2.1.74 | UMN179_01473 | -
primary_alcohol:NAD+ oxidoreductase | H(+) + NADH(2-) + aldehyde <=> NAD(+) + a primary alcohol | intracellular | 1.1.1.1, 1.1.1.71 | UMN179_01404 or MetaCyc_GHKG_1223_MONOMER or MetaCyc_GHKG_1454_MONOMER | -
(S)-3-Hydroxytetradecanoyl-CoA:NAD+ oxidoreductase | H(+) + NADH(2-) + 3-oxotetradecanoyl-CoA <=> (S)-3-hydroxytetradecanoyl-CoA + NAD(+) | intracellular | 1.1.1.211, 1.1.1.35 | UMN179_01473 | -
(S)-3-Hydroxytetradecanoyl-CoA hydro-lyase | H2O + trans-tetradec-2-enoyl-CoA <=> (S)-3-hydroxytetradecanoyl-CoA | intracellular | 4.2.1.17, 4.2.1.74 | UMN179_01473 | -
Aldehyde:NAD+ oxidoreductase | H2O + aldehyde + NAD(+) <=> 2 H(+) + NADH(2-) + fatty acid anion | intracellular | 1.2.1.3, 1.2.1.5 | UMN179_01968 | -
(S)-3-Hydroxyhexadecanoyl-CoA:NAD+ oxidoreductase | H(+) + NADH(2-) + 3-oxopalmitoyl-CoA(4-) <=> NAD(+) + (S)-3-hydroxypalmitoyl-CoA | intracellular | 1.1.1.211, 1.1.1.35 | UMN179_01473 | -
(S)-3-Hydroxyhexadecanoyl-CoA hydro-lyase | H2O + (E)-hexadec-2-enoyl-CoA <=> (S)-3-hydroxypalmitoyl-CoA | intracellular | 4.2.1.17, 4.2.1.74 | UMN179_01473 | -
cis,cis-3,6-Dodecadienoyl-CoA delta3-cis-delta2-trans-isomerase | trans,cis-Lauro-2,6-dienoyl-CoA <=> cis,cis-3,6-Dodecadienoyl-CoA | intracellular | 5.3.3.8 | UMN179_01473 | -
butanoyl-CoA:acetyl-CoA C-butanoyltransferase | CoA + 3-oxohexanoyl-CoA <=> acetyl-CoA(4-) + butanoyl-CoA | intracellular | 2.3.1.155, 2.3.1.16, 2.3.1.9 | UMN179_01472 | -
Hexanoyl-CoA:acetyl-CoA C-acyltransferase | CoA + 3-oxooctanoyl-CoA <=> acetyl-CoA(4-) + hexanoyl-CoA | intracellular | 2.3.1.155, 2.3.1.16, 2.3.1.9 | UMN179_01472 | -
Octanoyl-CoA:acetyl-CoA C-acyltransferase | CoA + 3-oxodecanoyl-CoA <=> acetyl-CoA(4-) + octanoyl-CoA(4-) | intracellular | 2.3.1.155, 2.3.1.16, 2.3.1.9 | UMN179_01472 | -
Decanoyl-CoA:acetyl-CoA C-acyltransferase | CoA + 3-oxolauroyl-CoA <=> acetyl-CoA(4-) + decanoyl-CoA | intracellular | 2.3.1.155, 2.3.1.16, 2.3.1.9 | UMN179_01472 | -
Lauroyl-CoA:acetyl-CoA C-acyltransferase | CoA + 3-oxotetradecanoyl-CoA <=> acetyl-CoA(4-) + lauroyl-CoA(4-) | intracellular | 2.3.1.155, 2.3.1.16, 2.3.1.9 | UMN179_01472 | -
myristoyl-CoA:acetylCoA C-myristoyltransferase | CoA + 3-oxopalmitoyl-CoA(4-) <=> acetyl-CoA(4-) + myristoyl-CoA(4-) | intracellular | 2.3.1.155, 2.3.1.16, 2.3.1.9 | UMN179_01472 | -
Palmitate:CoA ligase (AMP-forming) | diphosphate(3-) + AMP + palmitoyl-CoA <=> palmitate + CoA + ATP | intracellular | 6.2.1.12, 6.2.1.3 | UMN179_00122 or UMN179_02152 or MetaCyc_GHKG_122_MONOMER or MetaCyc_GHKG_2206_MONOMER | -